Transport, Endoplasmic Reticular in Homo sapiens
Subsystem of K562_Zielinski_2017_core (PhysiCelldFBA/dfba_sbml_models), a genome-scale metabolic model of Homo sapiens. It holds 11 reactions.
The model file names no subsystems; reactions are grouped by the subsystem or pathway that their identifiers have in BiGG, VMH, KEGG or MetaCyc, so a group may be only a fragment of its pathway.

1. CO2 endoplasmic reticular transport via diffusion (CO2ter)
   CO2 [cytosol] <=> CO2 [endoplasmic reticulum]

2. COA transporter, endoplasmic reticulum (COAtr)
   CoA [cytosol] <=> CoA [endoplasmic reticulum]

3. FADH2 transporter, endoplasmic reticulum (FADH2tru)
   FADH2 [cytosol] => FADH2 [endoplasmic reticulum]

4. FAD transporter, endoplasmic reticulum (FADtru)
   FAD [endoplasmic reticulum] => FAD [cytosol]

5. FOR transporter, endoplasmic reticulum (FORtr)
   Formate [cytosol] <=> Formate [endoplasmic reticulum]

6. H2O endoplasmic reticulum transport (H2Oter)
   H2O [cytosol] <=> H2O [endoplasmic reticulum]

7. H transporter, endoplasmic reticulum (Htr)
   H+ [cytosol] <=> H+ [endoplasmic reticulum]

8. NADPH transporter, endoplasmic reticulum (NADPHtru)
   NADPH [cytosol] => NADPH [endoplasmic reticulum]

9. NADP transporter, endoplasmic reticulum (NADPtru)
   NADP+ [endoplasmic reticulum] => NADP+ [cytosol]

10. O2  transport, endoplasmic reticulum (O2ter)
   O2 [cytosol] <=> O2 [endoplasmic reticulum]

11. Diphosphate transporter, endoplasmic reticulum (PPItr)
   Diphosphate [cytosol] <=> Diphosphate [endoplasmic reticulum]